Arginine and proline metabolism in Achromobacter xylosoxidans
Subsystem of Achromobacter xylosoxidans NJ810_G1325 (cristalzucsd/Achromobacter_xylosoxidans), a genome-scale metabolic model of Achromobacter xylosoxidans. It holds 35 reactions and 32 genes.
The model file names no subsystems; reactions are grouped by the subsystem or pathway that their identifiers have in BiGG, VMH, KEGG or MetaCyc, so a group may be only a fragment of its pathway.

reaction | equation | compartment | EC | gene rule | PMID
Acetylornithine deacetylase | N2-Acetyl-L-ornithine + H2O → Acetate + Ornithine | cytoplasm | 3.5.1.16, 3.5.1.14 | fig|85698.283.peg.5959 or fig|85698.283.peg.5500 | -
Ornithine carbamoyltransferase | Carbamoyl phosphate + Ornithine ⇌ L-Citrulline + H+ + Phosphate | cytoplasm | 2.1.3.3 | fig|85698.283.peg.4197 | -
Argininosuccinate synthase | L-Citrulline + L-Aspartate + ATP → H+ + N(omega)-(L-Arginino)succinate + Diphosphate + AMP | cytoplasm | 6.3.4.5 | fig|85698.283.peg.4204 | -
Argininosuccinate lyase | N(omega)-(L-Arginino)succinate ⇌ L-Arginine + Fumarate | cytoplasm | 4.3.2.1 | fig|85698.283.peg.1890 or fig|85698.283.peg.641 | -
Arginine decarboxylase | H+ + L-Arginine → Agmatine + CO2 | cytoplasm | 4.1.1.19 | fig|85698.283.peg.708 | -
Agmatinase | H2O + Agmatine → Urea + Putrescine | cytoplasm | 3.5.3.11 | fig|85698.283.peg.5791 | -
Putrescine Transaminase | 2-Oxoglutarate + Putrescine → 4-Aminobutanal + L-Glutamate | cytoplasm | 2.6.1.29, 2.6.1.82 | fig|85698.283.peg.4196 | -
Aminobutyraldehyde dehydrogenase | 4-Aminobutanal + NAD+ + H2O → 2 H+ + 4-Aminobutanoate + NADH | cytoplasm | 1.2.1.19, 1.2.1.3, 1.2.1.- | fig|85698.283.peg.1489 | -
4-aminobutyrate transaminase | 2-Oxoglutarate + 4-Aminobutanoate → L-Glutamate + Succinic semialdehyde | cytoplasm | 2.6.1.19 | fig|85698.283.peg.3806 | -
Acetylornithine transaminase | 2-Oxoglutarate + N2-Acetyl-L-ornithine ⇌ N-Acetyl-L-glutamate 5-semialdehyde + L-Glutamate | cytoplasm | 2.6.1.11 | fig|85698.283.peg.6002 or fig|85698.283.peg.4196 | -
N-acetyl-g-glutamyl-phosphate reductase | N-Acetyl-L-glutamate 5-semialdehyde + Phosphate + NADP+ ⇌ H+ + NADPH + N-Acetyl-L-glutamyl 5-phosphate | cytoplasm | 1.2.1.38 | fig|85698.283.peg.5397 or fig|85698.283.peg.3128 or fig|85698.283.peg.3128 | -
N-acetylglutamate synthase | Acetyl-CoA + L-Glutamate → H+ + N-Acetyl-L-glutamate + CoA | cytoplasm | 2.3.1.1 | fig|85698.283.peg.4175 or fig|85698.283.peg.4175 | -
Acetylglutamate kinase | ATP + N-Acetyl-L-glutamate → ADP + N-Acetyl-L-glutamyl 5-phosphate | cytoplasm | 2.7.2.8 | fig|85698.283.peg.325 | -
Glutamate 5-kinase | ATP + L-Glutamate → ADP + L-Glutamate 5-phosphate | cytoplasm | 2.7.2.11 | fig|85698.283.peg.407 | -
Glutamate-5-semialdehyde dehydrogenase | H+ + NADPH + L-Glutamate 5-phosphate → Phosphate + NADP+ + L-Glutamate 5-semialdehyde | cytoplasm | 1.2.1.41 | fig|85698.283.peg.4140 | -
L-glutamate 5-semialdehyde dehydratase (spontaneous) | L-Glutamate 5-semialdehyde → H+ + 1-Pyrroline-5-carboxylate + H2O | cytoplasm | - | none (spontaneous) | -
1-pyrroline-5-carboxylate dehydrogenase | NAD+ + 1-Pyrroline-5-carboxylate + 2 H2O → H+ + L-Glutamate + NADH | cytoplasm | 1.5.1.12, 1.2.1.88 | fig|85698.283.peg.3331 | -
Pyrroline-5-carboxylate reductase | 2 H+ + 1-Pyrroline-5-carboxylate + NADPH → NADP+ + L-Proline | cytoplasm | 1.5.1.2 | fig|85698.283.peg.2292 or fig|85698.283.peg.526 | -
Proline dehydrogenase (q8) | Ubiquinone-8 + L-Proline → H+ + Ubiquinol-8 + 1-Pyrroline-5-carboxylate | cytoplasm | - | fig|85698.283.peg.3331 | -
Succinate-semialdehyde dehydrogenase (NAD) | NAD+ + H2O + Succinic semialdehyde → 2 H+ + Succinate + NADH | cytoplasm | 1.2.1.16, 1.2.1.24 | fig|85698.283.peg.3807 | -
Succinate-semialdehyde dehydrogenase (NADP) | NADP+ + H2O + Succinic semialdehyde → 2 H+ + Succinate + NADPH | cytoplasm | 1.2.1.79, 1.2.1.16 | fig|85698.283.peg.3807 | -
Gamma-hydroxybutyrate dehydrogenase (NADH) | H+ + NADH + Succinic semialdehyde ⇌ Gamma-hydroxybutyrate + NAD+ | cytoplasm | 1.1.1.61 | fig|85698.283.peg.2053 | -
Spermidine synthase | S-Adenosylmethioninamine + Putrescine → H+ + 5-Methylthioadenosine + Spermidine | cytoplasm | 2.5.1.16 | fig|85698.283.peg.4092 | -
Spermidine acetyltransferase | Acetyl-CoA + Spermidine → H+ + N1-Acetylspermidine + CoA | cytoplasm | 2.3.1.57 | fig|85698.283.peg.1876 | -
Spermidine acetyltransferase (N8) | Acetyl-CoA + Spermidine → H+ + N8-Acetylspermidine + CoA | cytoplasm | 2.6.1.29, 2.3.1.57 | fig|85698.283.peg.1876 | -
Glutathionylspermidine synthetase | Reduced glutathione + ATP + Spermidine → H+ + ADP + Phosphate + Glutathionylspermidine | cytoplasm | 6.3.1.8, 6.3.1.9 | fig|85698.283.peg.5556 | -
Glutathionylspermidine amidase | Glutathionylspermidine + H2O → Reduced glutathione + Spermidine | cytoplasm | 3.5.1.-, 3.5.1.78 | fig|85698.283.peg.5556 | -
Ornithine Decarboxylase | H+ + Ornithine → Putrescine + CO2 | cytoplasm | 4.1.1.17 | fig|85698.283.peg.708 | -
Succinylornithine transaminase | 2-Oxoglutarate + N2-Succinyl-L-ornithine → N2-Succinyl-L-glutamate 5-semialdehyde + L-Glutamate | cytoplasm | 2.6.1.81 | fig|85698.283.peg.6002 | -
Succinylglutamic semialdehyde dehydrogenase | N2-Succinyl-L-glutamate 5-semialdehyde + NAD+ + H2O → 2 H+ + N2-Succinyl-L-glutamate + NADH | cytoplasm | 1.2.1.71 | fig|85698.283.peg.5754 | -
Carbamoyl-phosphate synthase (glutamine-hydrolysing) | 2 ATP + L-Glutamine + Bicarbonate + H2O → 2 H+ + 2 ADP + Phosphate + L-Glutamate + Carbamoyl phosphate | cytoplasm | 6.3.5.5 | fig|85698.283.peg.1396 and fig|85698.283.peg.1395 | -
Arginine decarboxylase | H+ + L-Arginine → Agmatine + CO2 | periplasm | 4.1.1.19 | fig|85698.283.peg.708 | -
Aminopeptidase (pro-gly) | L-Prolinylglycine + H2O → Glycine + L-Proline | cytoplasm | - | fig|85698.283.peg.4287 or fig|85698.283.peg.4563 | -
Adenosylmethionine decarboxylase | H+ + S-Adenosyl-L-methionine → S-Adenosylmethioninamine + CO2 | cytoplasm | 4.1.1.50 | fig|85698.283.peg.4087 | -
Aminopropylcadaverine synthase | 1,5-Diaminopentane + S-Adenosylmethioninamine → H+ + 5-Methylthioadenosine + N-3-aminopropyl-1,5-diaminopentane | cytoplasm | 2.5.1.16 | fig|85698.283.peg.4092 | -

Genes: fig|85698.283.peg.4140, fig|85698.283.peg.4196, fig|85698.283.peg.3806, fig|85698.283.peg.3807, fig|85698.283.peg.708, fig|85698.283.peg.5397, fig|85698.283.peg.3128, fig|85698.283.peg.4092, fig|85698.283.peg.5959, fig|85698.283.peg.5500, fig|85698.283.peg.3331, fig|85698.283.peg.1876, fig|85698.283.peg.2292, fig|85698.283.peg.526, fig|85698.283.peg.4197, fig|85698.283.peg.6002, fig|85698.283.peg.5754, fig|85698.283.peg.1890, fig|85698.283.peg.641, fig|85698.283.peg.1396, fig|85698.283.peg.1395, fig|85698.283.peg.325, fig|85698.283.peg.1489, fig|85698.283.peg.4175, fig|85698.283.peg.4287, fig|85698.283.peg.4563, fig|85698.283.peg.2053, fig|85698.283.peg.4204, fig|85698.283.peg.5556, fig|85698.283.peg.407, fig|85698.283.peg.5791, fig|85698.283.peg.4087